One subsystem of reducedModel-iJO-EX_glc(e)-anaerobic (zakandrewking/optSwap), a genome-scale metabolic model of Escherichia coli str. K-12 substr. MG1655: 10 reactions and 9 genes.

reaction | equation | compartment | EC | gene rule | PMID
phosphoribosylpyrophosphate synthetase | ATP + alpha-D-Ribose 5-phosphate <=> AMP + H+ + 5-Phospho-alpha-D-ribose 1-diphosphate | cytosol | 2.7.6.1 | prs [b1207] | -
ATP phosphoribosyltransferase | ATP + 5-Phospho-alpha-D-ribose 1-diphosphate => Diphosphate + 1-(5-Phosphoribosyl)-ATP | cytosol | 2.4.2.17 | hisG [b2019] | -
phosphoribosyl-ATP pyrophosphatase | H2O + 1-(5-Phosphoribosyl)-ATP => H+ + Diphosphate + 1-(5-Phosphoribosyl)-AMP | cytosol | 3.6.1.31 | hisI [b2026] | -
phosphoribosyl-AMP cyclohydrolase | H2O + 1-(5-Phosphoribosyl)-AMP => 1-(5-Phosphoribosyl)-5-[(5-phosphoribosylamino)methylideneamino]imidazole-4-carboxamide | cytosol | 3.5.4.19 | hisI [b2026] | -
1-(5-phosphoribosyl)-5-[(5-phosphoribosylamino)methylideneamino)imidazole-4-carboxamide isomerase | 1-(5-Phosphoribosyl)-5-[(5-phosphoribosylamino)methylideneamino]imidazole-4-carboxamide => 5-[(5-phospho-1-deoxyribulos-1-ylamino)methylideneamino]-1-(5-phosphoribosyl)imidazole-4-carboxamide | cytosol | 5.3.1.16 | hisA [b2024] | -
Imidazole-glycerol-3-phosphate synthase | L-Glutamine + 5-[(5-phospho-1-deoxyribulos-1-ylamino)methylideneamino]-1-(5-phosphoribosyl)imidazole-4-carboxamide => 5-Amino-1-(5-Phospho-D-ribosyl)imidazole-4-carboxamide + D-erythro-1-(Imidazol-4-yl)glycerol 3-phosphate + L-Glutamate + H+ | cytosol | 2.4.2.-, 4.1.3.-, 4.3.2. | hisH [b2023] and hisF [b2025] | -
imidazoleglycerol-phosphate dehydratase | D-erythro-1-(Imidazol-4-yl)glycerol 3-phosphate => H2O + 3-(Imidazol-4-yl)-2-oxopropyl phosphate | cytosol | 4.2.1.19 | hisB [b2022] | -
histidinol-phosphate transaminase | L-Glutamate + 3-(Imidazol-4-yl)-2-oxopropyl phosphate => 2-Oxoglutarate + L-Histidinol phosphate | cytosol | 2.6.1.9 | hisC [b2021] | -
histidinol-phosphatase | H2O + L-Histidinol phosphate => L-Histidinol + Phosphate | cytosol | 3.1.3.15 | hisB [b2022] | -
histidinol dehydrogenase | H2O + L-Histidinol + 2 NAD+ => 3 H+ + L-Histidine + 2 NADH | cytosol | 1.1.1.23 | hisD [b2020] | -

Subsystem: Histidine Metabolism